AGORA2 Oscillibacter nov ERR1022355: Starch and sucrose metabolism
Organism: Oscillibacter nov ERR1022355
7 reactions and 4 genes.
Reactions are grouped by the subsystem they have in other AGORA2 strains.

- Maltose + maltotriose → D-glucose + Maltotetraose in the cytoplasm. Amylomaltase (maltotriose) (EC 2.4.1.25), encoded by ERR1022355.contigs.RAST.CDS.2333.
- Maltose + Maltotetraose → D-glucose + maltopentaose in the cytoplasm. Amylomaltase (maltotetraose) (EC 2.4.1.25), encoded by ERR1022355.contigs.RAST.CDS.2333.
- Maltose + maltopentaose → D-glucose + Maltohexaose in the cytoplasm. Amylomaltase (maltopentaose) (EC 2.4.1.25), encoded by ERR1022355.contigs.RAST.CDS.2333.
- Maltose + Maltohexaose → D-glucose + maltoheptaose in the cytoplasm. Amylomaltase (maltohexaose) (EC 2.4.1.25), encoded by ERR1022355.contigs.RAST.CDS.2333.
- ADP alpha-D-glucoside(2-) → ADP + Glycogen + H+ in the cytoplasm. glycogen synthase (ADPGlc) (EC 2.4.1.21), encoded by ERR1022355.contigs.RAST.CDS.1330.
- Glycogen + phosphate → D-Glucose 1-phosphate in the cytoplasm. glycogen phosphorylase, encoded by ERR1022355.contigs.RAST.CDS.1329.
- H2O + Maltose 6-phosphate → D-Glucose 6-phosphate + D-glucose in the cytoplasm. maltose-6-phosphate hydrolase (EC 3.2.1.122), encoded by ERR1022355.contigs.RAST.CDS.22.

Genes: ERR1022355.contigs.RAST.CDS.2333, ERR1022355.contigs.RAST.CDS.1329, ERR1022355.contigs.RAST.CDS.1330, ERR1022355.contigs.RAST.CDS.22